HOP62 (SysBioChalmers/EnzymeConstrained_humanModels): Phosphatidylinositol phosphate metabolism
Organism: Homo sapiens
6 reactions and 9 genes.

1. Phospholipase D, EC 3.1.4.4
   H2O + PI pool => H+ + inositol + phosphatidate-LD-PI pool  (cytosol)
   Genes: PLD2
   Evidence: PMID 3135804

2. Phospholipase D, EC 3.1.4.4
   H2O + PI pool => H+ + inositol + phosphatidate-LD-PI pool  (endoplasmic reticulum)
   Genes: PLD1
   Evidence: PMID 3135804

3. Phosphatidylinositol-3,4-Bisphosphate 4-Phosphatase, EC 3.1.3.66
   H2O + phosphatidylinositol-4,5-bisphosphate <=> Pi + 1-phosphatidyl-1D-myo-inositol-5-phosphate  (mitochondria)
   Genes: OXSM
   Evidence: PMID 11756679, 7556092, 7567999, 9295334, 9356448

4. 1-Phosphatidylinositol 4-Kinase, EC 2.7.1.67
   ATP + 1-phosphatidyl-1D-myo-inositol-5-phosphate => ADP + H+ + phosphatidylinositol-4,5-bisphosphate  (mitochondria)
   Genes: PI4KB or PI4KA
   Evidence: PMID 10358929, 11493657, 7961848, 9211928

5. 1-Phosphatidylinositol-4-Phosphate 5-Kinase, EC 2.7.1.68
   ATP + phosphatidylinositol-3,5-bisphosphate => ADP + H+ + phosphatidylinositol-3,4,5-trisphosphate  (endoplasmic reticulum)
   Genes: PIP4K2A or PIP4K2C or PIP4K2B
   Evidence: PMID 10231032, 10358929, 11493657, 9211928

6. Phosphatidylinositol-3,4,5-Trisphosphate 3-Phosphatase, EC 3.1.3.67
   H2O + phosphatidylinositol-3,4,5-trisphosphate <=> phosphatidylinositol-3,5-bisphosphate + Pi  (endoplasmic reticulum)
   Genes: TPTE2
   Evidence: PMID 7556092